One subsystem of Model Exported from COBRA Toolbox (emilpaulitz/PCM), a genome-scale metabolic model of Arabidopsis thaliana: 8 reactions and 10 genes.

1. Isocitrate:NADP+ oxidoreductase (decarboxylating), EC 1.1.1.42
   NADP+ + Isocitrate <=> NADPH + CO2, carbon dioxide + alpha-Ketoglutarate, 2-Oxoglutarate  (chloroplast)
   Genes: LOC109837351 or lcl_NC_033794.1_prot_XP_020251420.1_2978 or lcl_NC_033797.1_prot_XP_020261143.1_1923

2. glutathione:NADP+ oxidoreductase, EC 1.8.1.7
   NADPH + H+, proton + Glutathione disulfide => NADP+ + 2 Glutathione  (chloroplast)
   Genes: LOC109834509

3. glutathione:hydrogen-peroxide oxidoreductase, EC 1.11.1.9
   Hydrogen peroxide + 2 Glutathione => 2 H2O, water + Glutathione disulfide  (chloroplast)
   Genes: GPX7 [At4g31870]
   Note: Imported from aragem model, gpr from Uniprot

4. L-cysteinylglycine dipeptidase, EC 3.4.11.1, 3.4.11.2, 3.4.11.23, 3.4.13.-
   H2O, water + Cys-Gly => Glycine + Cysteine  (chloroplast)
   Genes: AT4G30910 [At4g30910] or LAP2 [At4g30920]
   Note: Imported from aragem model, gpr from Uniprot

5. gamma-L-glutamyl-L-cysteine:glycine ligase (ADP-forming), EC 6.3.2.3
   Adenosine 5-triphosphate + Glycine + gamma-L-Glutamyl-L-cysteine => Adenosine 5-diphosphate + Orthophosphate + Glutathione + 2 H+, proton  (chloroplast)
   Genes: GSH2 [At5g27380]
   Note: Imported from aragem model, gpr from Uniprot

6. glutathione:dehydroascorbate oxidoreductase, EC 1.8.5.1
   2 Glutathione + Dehydroascorbate => Ascorbate + Glutathione disulfide  (chloroplast)
   Genes: DHAR3 [At5g16710]
   Note: Imported from aragem model, gpr from Uniprot

7. glutathione gamma-glutamylaminopeptidase, EC 3.4.19.13
   H2O, water + Glutathione => Glutamate + Cys-Gly  (chloroplast)
   Genes: unknown gene
   Note: Evidence and GPR from Uniprot or BRENDA

8. L-glutamate:L-cysteine gamma-ligase (ADP-forming), EC 6.3.2.2
   Adenosine 5-triphosphate + Glutamate + Cysteine => Adenosine 5-diphosphate + Orthophosphate + gamma-L-Glutamyl-L-cysteine  (chloroplast)
   Genes: lcl_NC_033800.1_prot_XP_020276554.1_779

Subsystem: Glutathione metabolism